Organism: Mus musculus
Category: Metabolic
Propagated by homology from PW022283

## Summary
A triglyceride (TG, triacylglycerol, TAG, or triacylglyceride) is an ester derived from glycerol and three fatty acids. Triglycerides are the main constituents of body fat in humans and other animals, as well as vegetable fat. They are also present in the blood to enable the bidirectional transference of adipose fat and blood glucose from the liver, and are a major component of human skin oils (Wikipedia). De novo biosynthesis of triglycerides is also known as the phosphatidic acid pathway, and it is mainly associated with the liver and adipose tissue. All membrane-localized enzymes are coloured dark green in the image. First, dihydroxyacetone phosphate (or glycerone phosphate) from glycolysis is used by the cytosolic enzyme glycerol-3-phosphate dehydrogenase [NAD(+)] to synthesize sn-glycerol 3-phosphate. Second, the mitochondrial outer membrane enzyme glycerol-3-phosphate acyltransferase esterifies an acyl-group to the sn-1 position of sn-glycerol 3-phosphate to form 1-acyl-sn-glycerol 3-phosphate (lysophosphatidic acid or LPA). The next three steps are localized to the endoplasmic reticulum membrane. The enzyme 1-acyl-sn-glycerol-3-phosphate acyltransferase converts LPA into phosphatidic acid (1,2-diacyl-sn-glycerol 3-phosphate) by esterifying an acyl-group to the sn-2 position of the glycerol backbone. Next, magnesium-dependent phosphatidate phosphatase catalyzes the conversion of phosphatidic acid into diacylglycerol. Last, the enzyme diacylglycerol O-acyltransferase synthesizes triacylglycerol from diacylglycerol and a fatty acyl-CoA.

## Steps
1. NADH + Dihydroxyacetone phosphate + Hydrogen Ion => NAD + Glycerol 3-phosphate; enzyme: Glycerol-3-phosphate dehydrogenase [NAD(+)], cytoplasmic (Gpd1)
2. Palmitoleyl-CoA + Glycerol 3-phosphate => Coenzyme A + LPA(16:1(9Z)/0:0); enzyme: Glycerol-3-phosphate acyltransferase 1, mitochondrial (Gpam)
3. Transport: LPA(16:1(9Z)/0:0) [Mitochondrial Outer Membrane] => LPA(16:1(9Z)/0:0) [Endoplasmic Reticulum Membrane]
4. LPA(16:1(9Z)/0:0) + Erucoyl-CoA => Coenzyme A + PA(16:1(9Z)/22:1(13Z)); enzyme: 1-acyl-sn-glycerol-3-phosphate acyltransferase beta (Agpat2)
5. Water + PA(16:1(9Z)/22:1(13Z)) => DG(16:1(9Z)/22:1(13Z)/0:0) + Phosphate; enzyme: Phosphatidate phosphatase LPIN1 (Lpin1)
6. DG(16:1(9Z)/22:1(13Z)/0:0) + Erucoyl-CoA => Coenzyme A + TG(16:1(9Z)/22:1(13Z)/22:1(13Z)); enzyme: Diacylglycerol O-acyltransferase 1 (Dgat1)

## Linked pathways
Glycolysis via Dihydroxyacetone phosphate

## Proteins
Diacylglycerol O-acyltransferase 1 (Dgat1, Q9Z2A7); Glycerol-3-phosphate acyltransferase 1, mitochondrial (Gpam, Q61586); Phosphatidate phosphatase LPIN1 (Lpin1, Q91ZP3); 1-acyl-sn-glycerol-3-phosphate acyltransferase beta (Agpat2, Q8K3K7); Glycerol-3-phosphate dehydrogenase [NAD(+)], cytoplasmic (Gpd1, P13707)

## Metabolites
Coenzyme A; DG(16:1(9Z)/22:1(13Z)/0:0); Dihydroxyacetone phosphate; Erucoyl-CoA; Glycerol 3-phosphate; Hydrogen Ion; LPA(16:1(9Z)/0:0); NAD; NADH; PA(16:1(9Z)/22:1(13Z)); Palmitoleyl-CoA; Phosphate; TG(16:1(9Z)/22:1(13Z)/22:1(13Z)); Water

## References
PMID 8944226

Pathway: De Novo Triacylglycerol Biosynthesis TG(16:1(9Z)/22:1(13Z)/22:1(13Z)) (SMP0065761, PW066771)